F3M07 (sirno/niche_expansion_data): Transport, Outer Membrane Porin (part 2 of 2)
Organism: an organism or community that the file does not name
197 reactions and 4 genes.
The model file names no subsystems; reactions are grouped by the subsystem or pathway that their identifiers have in BiGG, VMH, KEGG or MetaCyc, so a group may be only a fragment of its pathway.

reaction | equation | compartment | EC | gene rule | PMID
Glyceraldehyde transport via diffusion (extracellular to periplasm) | D-Glyceraldehyde [extracellular space] ⇌ D-Glyceraldehyde [periplasm] | several | - | SEED_fig_6666666_304739_peg_1616 | -
Glycine betaine transport via diffusion (extracellular to periplasm) | Glycine betaine [extracellular space] ⇌ Glycine betaine [periplasm] | several | - | SEED_fig_6666666_304739_peg_1616 | -
Glycerol-2-phosphate transport via diffusion (extracellular to periplasm) | Glycerol 2-phosphate [extracellular space] ⇌ Glycerol 2-phosphate [periplasm] | several | - | SEED_fig_6666666_304739_peg_1616 | -
Glycerol-3-phosphate transport via diffusion (extracellular to periplasm) | Glycerol 3-phosphate [extracellular space] ⇌ Glycerol 3-phosphate [periplasm] | several | - | SEED_fig_6666666_304739_peg_1616 | -
D-glycerate transport via diffusion (extracellular to periplasm) | (R)-Glycerate [extracellular space] ⇌ (R)-Glycerate [periplasm] | several | - | SEED_fig_6666666_304739_peg_1616 | -
Glycolate transport via diffusion (extracellular to periplasm) | Glycolate [extracellular space] ⇌ Glycolate [periplasm] | several | - | SEED_fig_6666666_304739_peg_1616 | -
Glycerol transport via diffusion (extracellular to periplasm) | Glycerol [extracellular space] ⇌ Glycerol [periplasm] | several | - | SEED_fig_6666666_304739_peg_1616 or SEED_fig_6666666_304739_peg_2605 or SEED_fig_6666666_304739_peg_2997 | -
Glycine transport via diffusion (extracellular to periplasm) | Glycine [extracellular space] ⇌ Glycine [periplasm] | several | - | SEED_fig_6666666_304739_peg_1616 | -
Guanosine transport via diffusion (extracellular to periplasm) | Guanosine [extracellular space] ⇌ Guanosine [periplasm] | several | - | SEED_fig_6666666_304739_peg_1616 | -
Glutathione transport via diffusion (extracellular to periplasm) | Reduced glutathione [extracellular space] ⇌ Reduced glutathione [periplasm] | several | - | SEED_fig_6666666_304739_peg_1616 | -
Hydrogen peroxide transport via diffusion (external) | Hydrogen peroxide [extracellular space] ⇌ Hydrogen peroxide [periplasm] | several | - | SEED_fig_6666666_304739_peg_1616 | -
H2O transport via diffusion (extracellular to periplasm) | H2O [extracellular space] ⇌ H2O [periplasm] | several | - | SEED_fig_6666666_304739_peg_1616 or SEED_fig_6666666_304739_peg_2605 or SEED_fig_6666666_304739_peg_2967 or SEED_fig_6666666_304739_peg_2997 (can also be spontaneous) | -
H2s transport via diffusion (extracellular to periplasm) | Hydrogen sulfide [extracellular space] ⇌ Hydrogen sulfide [periplasm] | several | - | SEED_fig_6666666_304739_peg_1616 | -
Hydrogen transport via diffusion (extracellular to periplasm) | H2 [extracellular space] ⇌ H2 [periplasm] | several | - | SEED_fig_6666666_304739_peg_1616 or SEED_fig_6666666_304739_peg_2605 or SEED_fig_6666666_304739_peg_2997 | -
3-hydroxycinnamic acid transport via diffusion (extracellular to periplasm) | 3-hydroxycinnamic acid [extracellular space] ⇌ 3-hydroxycinnamic acid [periplasm] | several | - | SEED_fig_6666666_304739_peg_1616 | -
Mercury (Hg+2) transport via diffusion (extracellular to periplasm) | Hg2+ [extracellular space] ⇌ Hg2+ [periplasm] | several | - | SEED_fig_6666666_304739_peg_1616 | -
L-histidine transport via diffusion (extracellular to periplasm) | L-Histidine [extracellular space] ⇌ L-Histidine [periplasm] | several | - | SEED_fig_6666666_304739_peg_1616 | -
L-homoserine transport via diffusion (extracellular to periplasm) | L-Homoserine [extracellular space] ⇌ L-Homoserine [periplasm] | several | - | SEED_fig_6666666_304739_peg_1616 | -
3-(3-hydroxyphenyl)propionate transport via diffusion (extracellular to periplasm) | 3-(3-hydroxy-phenyl)propionate [extracellular space] ⇌ 3-(3-hydroxy-phenyl)propionate [periplasm] | several | - | SEED_fig_6666666_304739_peg_1616 | -
Proton transport via diffusion (extracellular to periplasm) | H+ [extracellular space] ⇌ H+ [periplasm] | several | - | SEED_fig_6666666_304739_peg_1616 or SEED_fig_6666666_304739_peg_2605 or SEED_fig_6666666_304739_peg_2997 | -
Hexanoate transport via diffusion (extracellular to periplasm) | Hexanoate (n-C6:0) [extracellular space] ⇌ Hexanoate (n-C6:0) [periplasm] | several | - | SEED_fig_6666666_304739_peg_1616 | -
Hypoxanthine transport via diffusion (extracellular to periplasm) | Hypoxanthine [extracellular space] ⇌ Hypoxanthine [periplasm] | several | - | SEED_fig_6666666_304739_peg_1616 or SEED_fig_6666666_304739_peg_2605 or SEED_fig_6666666_304739_peg_2997 | -
Citrate transport via diffusion extracellular to periplasm | Isocitrate [extracellular space] ⇌ Isocitrate [periplasm] | several | - | SEED_fig_6666666_304739_peg_1616 | -
L-idonate transport via diffusion (extracellular to periplasm) | L-Idonate [extracellular space] ⇌ L-Idonate [periplasm] | several | - | SEED_fig_6666666_304739_peg_1616 | -
L-isoleucine transport via diffusion (extracellular to periplasm) | L-Isoleucine [extracellular space] ⇌ L-Isoleucine [periplasm] | several | - | SEED_fig_6666666_304739_peg_1616 or SEED_fig_6666666_304739_peg_2605 or SEED_fig_6666666_304739_peg_2997 | -
Indole transport via diffusion (extracellular to periplasm) | Indole [extracellular space] ⇌ Indole [periplasm] | several | - | SEED_fig_6666666_304739_peg_1616 | -
Inositol transport via diffusion (extracellular to periplasm) | Myo-Inositol [extracellular space] ⇌ Myo-Inositol [periplasm] | several | - | SEED_fig_6666666_304739_peg_1616 | -
Potassium transport via diffusion (extracellular to periplasm) | Potassium [extracellular space] ⇌ Potassium [periplasm] | several | - | SEED_fig_6666666_304739_peg_1616 or SEED_fig_6666666_304739_peg_2605 or SEED_fig_6666666_304739_peg_2997 | -
L-alanyl-D-glutamate transport via diffusion (extracellular to periplasm) | L-alanine-D-glutamate [extracellular space] ⇌ L-alanine-D-glutamate [periplasm] | several | - | SEED_fig_6666666_304739_peg_1616 | -
L-alanyl-L-glutamate transport via diffusion (extracellular to periplasm) | L-alanine-L-glutamate [extracellular space] ⇌ L-alanine-L-glutamate [periplasm] | several | - | SEED_fig_6666666_304739_peg_1616 | -
Lactose transport via diffusion (extracellular to periplasm) | Lactose [extracellular space] ⇌ Lactose [periplasm] | several | - | SEED_fig_6666666_304739_peg_1616 | -
L-leucine transport via diffusion (extracellular to periplasm) | L-Leucine [extracellular space] ⇌ L-Leucine [periplasm] | several | - | SEED_fig_6666666_304739_peg_1616 or SEED_fig_6666666_304739_peg_2605 or SEED_fig_6666666_304739_peg_2997 | -
L-lactate transport via diffusion (extracellular to periplasm) | L-Lactate [extracellular space] ⇌ L-Lactate [periplasm] | several | - | SEED_fig_6666666_304739_peg_1616 | -
L-lysine transport via diffusion (extracellular to periplasm) | L-Lysine [extracellular space] ⇌ L-Lysine [periplasm] | several | - | SEED_fig_6666666_304739_peg_1616 or SEED_fig_6666666_304739_peg_2605 or SEED_fig_6666666_304739_peg_2997 | -
Malate transport via diffusion (extracellular to periplasm) | L-Malate [extracellular space] ⇌ L-Malate [periplasm] | several | - | SEED_fig_6666666_304739_peg_1616 | -
D-mannose transport via diffusion (extracellular to periplasm) | D-Mannose [extracellular space] ⇌ D-Mannose [periplasm] | several | - | SEED_fig_6666666_304739_peg_1616 | -
Melibiose transport via diffusion (extracellular to periplasm) | Melibiose [extracellular space] ⇌ Melibiose [periplasm] | several | - | SEED_fig_6666666_304739_peg_1616 | -
Methanol transport via diffusion (extracellular to periplasm) | Methanol [extracellular space] ⇌ Methanol [periplasm] | several | - | SEED_fig_6666666_304739_peg_1616 or SEED_fig_6666666_304739_peg_2605 or SEED_fig_6666666_304739_peg_2997 | -
L-methionine transport via diffusion (extracellular to periplasm) | L-Methionine [extracellular space] ⇌ L-Methionine [periplasm] | several | - | SEED_fig_6666666_304739_peg_1616 | -
Magnesium (Mg+2) transport via diffusion (extracellular to periplasm) | Magnesium [extracellular space] ⇌ Magnesium [periplasm] | several | - | SEED_fig_6666666_304739_peg_1616 or SEED_fig_6666666_304739_peg_2605 or SEED_fig_6666666_304739_peg_2997 | -
Minocycline transport via diffusion (extracellular to periplasm) | Minocycline [extracellular space] ⇌ Minocycline [periplasm] | several | - | SEED_fig_6666666_304739_peg_1616 | -
Mannitol transport via diffusion (extracellular to periplasm) | D-Mannitol [extracellular space] ⇌ D-Mannitol [periplasm] | several | - | SEED_fig_6666666_304739_peg_1616 | -
Manganese (Mn+2) transport via diffusion (extracellular to periplasm) | Mn2+ [extracellular space] ⇌ Mn2+ [periplasm] | several | - | SEED_fig_6666666_304739_peg_1616 or SEED_fig_6666666_304739_peg_2605 or SEED_fig_6666666_304739_peg_2997 | -
Molybdate transport via diffusion (extracellular to periplasm) | Molybdate [extracellular space] ⇌ Molybdate [periplasm] | several | - | SEED_fig_6666666_304739_peg_1616 or SEED_fig_6666666_304739_peg_2605 or SEED_fig_6666666_304739_peg_2997 | -
Methanesulfonate transport via diffusion (extracellular to periplasm) | Methanesulfonate [extracellular space] ⇌ Methanesulfonate [periplasm] | several | - | SEED_fig_6666666_304739_peg_1616 or SEED_fig_6666666_304739_peg_2605 or SEED_fig_6666666_304739_peg_2997 | -
Nitrious oxide transport via diffusion (extracellular to periplasm) | Nitrous oxide [extracellular space] ⇌ Nitrous oxide [periplasm] | several | - | SEED_fig_6666666_304739_peg_1616 | -
Nicotinic acid transport via diffusion (extracellular to periplasm) | Nicotinate [extracellular space] ⇌ Nicotinate [periplasm] | several | - | SEED_fig_6666666_304739_peg_1616 | -
Sodium transport via diffusion (extracellular to periplasm) | Sodium [extracellular space] ⇌ Sodium [periplasm] | several | - | SEED_fig_6666666_304739_peg_1616 or SEED_fig_6666666_304739_peg_2605 or SEED_fig_6666666_304739_peg_2997 | -
Ammonia transport via diffusion (extracellular to periplasm) | Ammonium [extracellular space] ⇌ Ammonium [periplasm] | several | - | SEED_fig_6666666_304739_peg_1616 or SEED_fig_6666666_304739_peg_2605 or SEED_fig_6666666_304739_peg_2997 (can also be spontaneous) | -
Nickel transport via diffusion (extracellular to periplasm) | Nickel [extracellular space] ⇌ Nickel [periplasm] | several | - | SEED_fig_6666666_304739_peg_1616 or SEED_fig_6666666_304739_peg_2605 or SEED_fig_6666666_304739_peg_2997 | -
NMN transport via diffusion (extracellular to periplasm) | NMN [extracellular space] ⇌ NMN [periplasm] | several | - | SEED_fig_6666666_304739_peg_1616 | -
Nitrite transport via diffusion (extracellular to periplasm) | Nitrite [extracellular space] ⇌ Nitrite [periplasm] | several | - | SEED_fig_6666666_304739_peg_1616 or SEED_fig_6666666_304739_peg_2605 or SEED_fig_6666666_304739_peg_2997 | -
Nitrate transport via diffusion (extracellular to periplasm) | Nitrate [extracellular space] ⇌ Nitrate [periplasm] | several | - | SEED_fig_6666666_304739_peg_1616 or SEED_fig_6666666_304739_peg_2605 or SEED_fig_6666666_304739_peg_2997 | -
Nitric oxide transport via diffusion (extracellular to periplasm) | Nitric oxide [extracellular space] ⇌ Nitric oxide [periplasm] | several | - | SEED_fig_6666666_304739_peg_1616 | -
Oxygen transport via diffusion (extracellular to periplasm) | O2 [extracellular space] ⇌ O2 [periplasm] | several | - | SEED_fig_6666666_304739_peg_1616 | -
Octanoate transport via diffusion (extracellular to periplasm) | Octanoate (n-C8:0) [extracellular space] ⇌ Octanoate (n-C8:0) [periplasm] | several | - | SEED_fig_6666666_304739_peg_1616 | -
Ornithine transport via diffusion (extracellular to periplasm) | Ornithine [extracellular space] ⇌ Ornithine [periplasm] | several | - | SEED_fig_6666666_304739_peg_1616 | -
Phenethylacetaldehyde transport via diffusion (extracellular to periplasm) | Phenylacetaldehyde [extracellular space] ⇌ Phenylacetaldehyde [periplasm] | several | - | SEED_fig_6666666_304739_peg_1616 | -
L-phenylalanine transport via diffusion (extracellular to periplasm) | L-Phenylalanine [extracellular space] ⇌ L-Phenylalanine [periplasm] | several | - | SEED_fig_6666666_304739_peg_1616 | -
Phosphate transport via diffusion (extracellular to periplasm) | Phosphate [extracellular space] ⇌ Phosphate [periplasm] | several | - | SEED_fig_6666666_304739_peg_1616 or SEED_fig_6666666_304739_peg_2605 or SEED_fig_6666666_304739_peg_2997 | -
Propanal transport via diffusion (extracellular to periplasm) | Propanal [extracellular space] ⇌ Propanal [periplasm] | several | - | SEED_fig_6666666_304739_peg_1616 | -
Propionate transport via diffusion | Propionate (n-C3:0) [extracellular space] ⇌ Propionate (n-C3:0) [periplasm] | several | - | SEED_fig_6666666_304739_peg_1616 or SEED_fig_6666666_304739_peg_2605 or SEED_fig_6666666_304739_peg_2997 | -
3-phenylpropionate transport via diffusion (extracellular to periplasm) | Phenylpropanoate [extracellular space] ⇌ Phenylpropanoate [periplasm] | several | - | SEED_fig_6666666_304739_peg_1616 | -
L-Prolinylglycine transport via diffusion (extracellular to periplasm) | L-Prolinylglycine [extracellular space] ⇌ L-Prolinylglycine [periplasm] | several | - | SEED_fig_6666666_304739_peg_1616 | -
L-proline transport via diffusion (extracellular to periplasm) | L-Proline [extracellular space] ⇌ L-Proline [periplasm] | several | - | SEED_fig_6666666_304739_peg_1616 | -
Putrescine transport via diffusion (extracellular to periplasm) | Putrescine [extracellular space] ⇌ Putrescine [periplasm] | several | - | SEED_fig_6666666_304739_peg_1616 | -
Pyruvate transport via diffusion (extracellular to periplasm) | Pyruvate [extracellular space] ⇌ Pyruvate [periplasm] | several | - | SEED_fig_6666666_304739_peg_1616 or SEED_fig_6666666_304739_peg_2605 or SEED_fig_6666666_304739_peg_2997 | -
Quinate transport via diffusion (extracellular to periplasm) | Quinate [extracellular space] ⇌ Quinate [periplasm] | several | - | SEED_fig_6666666_304739_peg_1616 | -
Ribose transport via diffusion (extracellular to periplasm) | D-Ribose [extracellular space] ⇌ D-Ribose [periplasm] | several | - | SEED_fig_6666666_304739_peg_1616 | -
Salicin transport transport via diffusion extracellular to periplasm | Salicin [extracellular space] ⇌ Salicin [periplasm] | several | - | SEED_fig_6666666_304739_peg_1616 | -
D-sorbitol transport via diffusion (extracellular to periplasm) | D-Sorbitol [extracellular space] ⇌ D-Sorbitol [periplasm] | several | - | SEED_fig_6666666_304739_peg_1616 | -
L-serine transport via diffusion (extracellular to periplasm) | L-Serine [extracellular space] ⇌ L-Serine [periplasm] | several | - | SEED_fig_6666666_304739_peg_1616 | -
Sulfite transport via diffusion (extracellular to periplasm) | Sulfite [extracellular space] ⇌ Sulfite [periplasm] | several | - | SEED_fig_6666666_304739_peg_1616 or SEED_fig_6666666_304739_peg_2605 or SEED_fig_6666666_304739_peg_2997 | -
Sulfate transport via diffusion (extracellular to periplasm) | Sulfate [extracellular space] ⇌ Sulfate [periplasm] | several | - | SEED_fig_6666666_304739_peg_1616 or SEED_fig_6666666_304739_peg_2605 or SEED_fig_6666666_304739_peg_2997 | -
Spermidine transport via diffusion (extracellular to periplasm) | Spermidine [extracellular space] ⇌ Spermidine [periplasm] | several | - | SEED_fig_6666666_304739_peg_1616 | -
Succinate transport via diffusion (extracellular to periplasm) | Succinate [extracellular space] ⇌ Succinate [periplasm] | several | - | SEED_fig_6666666_304739_peg_1616 | -
Sucrose transport transport via diffusion (extracellular to periplasm) | Sucrose [extracellular space] ⇌ Sucrose [periplasm] | several | - | SEED_fig_6666666_304739_peg_1616 | -
D-tartrate transport via diffusion (extracellular to periplasm) | D-tartrate [extracellular space] ⇌ D-tartrate [periplasm] | several | - | SEED_fig_6666666_304739_peg_1616 | -
Tartrate transport via diffusion (extracellular to periplasm) | L-tartrate [extracellular space] ⇌ L-tartrate [periplasm] | several | - | SEED_fig_6666666_304739_peg_1616 | -
Taurine transport via diffusion (extracellular to periplasm) | Taurine [extracellular space] ⇌ Taurine [periplasm] | several | - | SEED_fig_6666666_304739_peg_1616 or SEED_fig_6666666_304739_peg_2605 or SEED_fig_6666666_304739_peg_2997 | -
Tetrathionate transport via diffusion extracellular to periplasm | Tetrathionate [extracellular space] ⇌ Tetrathionate [periplasm] | several | - | SEED_fig_6666666_304739_peg_1616 | -
Thymidine transport via diffusion (extracellular to periplasm) | Thymidine [extracellular space] ⇌ Thymidine [periplasm] | several | - | SEED_fig_6666666_304739_peg_1616 | -
L-threonine transport via diffusion (extracellular to periplasm) | L-Threonine [extracellular space] ⇌ L-Threonine [periplasm] | several | - | SEED_fig_6666666_304739_peg_1616 | -
Trimethylamine N-oxide transport via diffusion (extracellular to periplasm) | Trimethylamine N-oxide [extracellular space] ⇌ Trimethylamine N-oxide [periplasm] | several | - | SEED_fig_6666666_304739_peg_1616 | -
Trimethylamine transport via diffusion (extracellular to periplasm) | Trimethylamine [extracellular space] ⇌ Trimethylamine [periplasm] | several | - | SEED_fig_6666666_304739_peg_1616 | -
Trehalose transport via diffusion (extracellular to periplasm) | Trehalose [extracellular space] ⇌ Trehalose [periplasm] | several | - | SEED_fig_6666666_304739_peg_1616 | -
L-tryptophan transport via diffusion (extracellular to periplasm) | L-Tryptophan [extracellular space] ⇌ L-Tryptophan [periplasm] | several | - | SEED_fig_6666666_304739_peg_1616 | -
Thiosulfate transport via diffusion (extracellular to periplasm) | Thiosulfate [extracellular space] ⇌ Thiosulfate [periplasm] | several | - | SEED_fig_6666666_304739_peg_1616 or SEED_fig_6666666_304739_peg_2605 or SEED_fig_6666666_304739_peg_2997 | -
Tetracycline transport via diffusion (extracellular to periplasm) | Tetracycline [extracellular space] ⇌ Tetracycline [periplasm] | several | - | SEED_fig_6666666_304739_peg_1616 | -
Tyramine transport via diffusion (extracellular to periplasm) | Tyramine [extracellular space] ⇌ Tyramine [periplasm] | several | - | SEED_fig_6666666_304739_peg_1616 | -
L-tyrosine transport via diffusion (extracellular to periplasm) | L-Tyrosine [extracellular space] ⇌ L-Tyrosine [periplasm] | several | - | SEED_fig_6666666_304739_peg_1616 | -
UMP transport via diffusion (extracellular to periplasm) | UMP [extracellular space] ⇌ UMP [periplasm] | several | - | SEED_fig_6666666_304739_peg_1616 | -
Urea transport via diffusion (extracellular to periplasm) | Urea [extracellular space] ⇌ Urea [periplasm] | several | - | SEED_fig_6666666_304739_peg_1616 | -
L-valine transport via diffusion (extracellular to periplasm) | L-Valine [extracellular space] ⇌ L-Valine [periplasm] | several | - | SEED_fig_6666666_304739_peg_1616 or SEED_fig_6666666_304739_peg_2605 or SEED_fig_6666666_304739_peg_2997 | -
Xanthine transport via diffusion (extracellular to periplasm) | Xanthine [extracellular space] ⇌ Xanthine [periplasm] | several | - | SEED_fig_6666666_304739_peg_1616 | -
Xanthosine transport via diffusion (extracellular to periplasm) | Xanthosine [extracellular space] ⇌ Xanthosine [periplasm] | several | - | SEED_fig_6666666_304739_peg_1616 | -
D-xylose transport via diffusion (extracellular to periplasm) | D-Xylose [extracellular space] ⇌ D-Xylose [periplasm] | several | - | SEED_fig_6666666_304739_peg_1616 | -
L-xylulose transport via diffusion (extracellular to periplasm) | L-Xylulose [extracellular space] ⇌ L-Xylulose [periplasm] | several | - | SEED_fig_6666666_304739_peg_1616 | -
Zinc (Zn+2) transport via diffusion (extracellular to periplasm) | Zinc [extracellular space] ⇌ Zinc [periplasm] | several | - | SEED_fig_6666666_304739_peg_1616 or SEED_fig_6666666_304739_peg_2605 or SEED_fig_6666666_304739_peg_2997 | -